Glycerolipid Metabolism in an organism or community that the file does not name
Subsystem of workspaceWorkingMsiModel25Aug (franciscozorrilla/Chalmers-iGEM2018), a genome-scale metabolic model of an organism or community that the file does not name. It holds 3 reactions.

- sn-Glycero-3-phosphocholine + H2O → Choline + Glycerol 3-phosphate in the system. Glycerophosphodiester phosphodiesterase (Glycerophosphocholine), no gene assigned.
- CTP + Glycerol 3-phosphate → CDPglycerol + Diphosphate in the system. glycerol-3-phosphate cytidylyltransferase (EC 2.7.7.15), no gene assigned.
- ADP + Glycerol 3-phosphate → ATP + Glycerol in the system. glycerol kinase (reversible) (EC 2.7.1.30), no gene assigned.